Histidine metabolism in Bacillus subtilis subsp. subtilis str. 168
Subsystem of NaL1_transposed_filled_constrained (YahyaFarooqi/AntiGEM), a genome-scale metabolic model of Bacillus subtilis subsp. subtilis str. 168. It holds 6 reactions and 6 genes.
The model file names no subsystems; reactions are grouped by the subsystem or pathway that their identifiers have in BiGG, VMH, KEGG or MetaCyc, so a group may be only a fragment of its pathway.

- H2O + L-Histidinol phosphate -> L-Histidinol + Phosphate in the cytosol. Histidinol-phosphatase (EC 3.1.3.15), encoded by hisK [BSU29620].
- H2O + L-Histidinol + 2 NAD+ -> 3 H+ + L-Histidine + 2 NADH in the cytosol. Histidinol dehydrogenase (EC 1.1.1.23), encoded by hisD [BSU34910].
- 1-(5-Phosphoribosyl)-5-[(5-phosphoribosylamino)methylideneamino]imidazole-4-carboxamide -> 5-[(5-phospho-1-deoxyribulos-1-ylamino)methylideneamino]-1-(5-phosphoribosyl)imidazole-4-carboxamide in the cytosol. 1-(5-phosphoribosyl)-5-[(5-phosphoribosylamino)methylideneamino)imidazole-4-carboxamide isomerase (EC 5.3.1.16), encoded by hisA [BSU34880].
- ATP + Alpha-D-Ribose 5-phosphate -> AMP + H+ + 5-Phospho-alpha-D-ribose 1-diphosphate in the cytosol. Phosphoribosylpyrophosphate synthetase (EC 2.7.6.1), encoded by prs [BSU00510].
- ATP + 5-Phospho-alpha-D-ribose 1-diphosphate -> Diphosphate + 1-(5-Phosphoribosyl)-ATP in the cytosol. ATP phosphoribosyltransferase (EC 2.4.2.17), encoded by hisG [BSU34920].
- H2O + 1-(5-Phosphoribosyl)-ATP -> H+ + Diphosphate + 1-(5-Phosphoribosyl)-AMP in the cytosol. Phosphoribosyl-ATP pyrophosphatase (EC 3.6.1.31), encoded by hisIE [BSU34860].